One subsystem of NP_bin_49_pep (JianfengLiu1/Biohydrogen_GEMs_iMeta), a genome-scale metabolic model of an organism or community that the file does not name: 4 reactions and 5 genes.
The model file names no subsystems; reactions are grouped by the subsystem or pathway that their identifiers have in BiGG, VMH, KEGG or MetaCyc, so a group may be only a fragment of its pathway.

- H2O + Diphosphate => H+ + 2 Phosphate in the cytosol. Inorganic diphosphatase (EC 3.6.1.1), encoded by NP_bin_49_GM000189 or NP_bin_49_GM000217 or NP_bin_49_GM000496 or NP_bin_49_GM000637.
- H2O + Inorganic triphosphate => H+ + Phosphate + Diphosphate in the cytosol. Inorganic triphosphatase (EC 3.6.1.25), encoded by NP_bin_49_GM000189 or NP_bin_49_GM000637.
- ATP + Oxaloacetate => ADP + CO2 + Phosphoenolpyruvate in the cytosol. Phosphoenolpyruvate carboxykinase (EC 4.1.1.49), encoded by NP_bin_49_GM001104.
- CO2 + H2O + Phosphoenolpyruvate => H+ + Oxaloacetate + Phosphate in the cytosol. Phosphoenolpyruvate carboxylase (EC 4.1.1.31), no gene assigned.

Genes: NP_bin_49_GM000189, NP_bin_49_GM000217, NP_bin_49_GM000496, NP_bin_49_GM000637, NP_bin_49_GM001104

Subsystem: Anaplerotic Reactions